A KEGG organism pathway
Organism: Aquirufa nivalisilvae (Prokaryotes > Bacteria > Bacteroidota > Aquirufa) (part 3 of 6)
Projected from a reference pathway through KEGG orthologs, so not all of it need apply to this organism.

Reaction sequence 39:
1) UDP-glucose <=> UDP-alpha-D-galactose (R00291, EC 5.1.3.2). Catalysed by UDP-glucose 4-epimerase: galE (HME7025_00666), HME7025_01630.
2) UDP-alpha-D-galactose <=> UDP-alpha-D-galactofuranose (R00505, EC 5.4.99.9). Catalysed by UDP-galactopyranose mutase: HME7025_01446.

Reaction sequence 40 (genes listed for only part of it):
1) Palmitoyl-CoA <=> trans-Hexadec-2-enoyl-CoA. Palmitoyl-CoA + FAD <=> trans-Hexadec-2-enoyl-CoA + FADH2 (R01279, EC 1.3.8.7). Catalysed by acyl-CoA dehydrogenase: HME7025_01569.
2) trans-Hexadec-2-enoyl-CoA <=> (S)-3-Hydroxyhexadecanoyl-CoA. Reaction R04738. No gene is listed for this step.
3) (S)-3-Hydroxyhexadecanoyl-CoA <=> 3-Oxopalmitoyl-CoA. (S)-3-Hydroxyhexadecanoyl-CoA + NAD+ <=> 3-Oxopalmitoyl-CoA + NADH + H+ (R04737, EC 1.1.1.35). Catalysed by 3-hydroxyacyl-CoA dehydrogenase: fadN (HME7025_02140).
4) 3-Oxopalmitoyl-CoA <=> Tetradecanoyl-CoA + Acetyl-CoA. Tetradecanoyl-CoA + Acetyl-CoA <=> CoA + 3-Oxopalmitoyl-CoA (R03991, EC 2.3.1.16). Catalysed by acetyl-CoA acyltransferase: fadA (HME7025_02141).
5) Tetradecanoyl-CoA <=> trans-Tetradec-2-enoyl-CoA. Tetradecanoyl-CoA + FAD <=> trans-Tetradec-2-enoyl-CoA + FADH2 (R03990, EC 1.3.8.7). Catalysed by acyl-CoA dehydrogenase: HME7025_01569.
6) trans-Tetradec-2-enoyl-CoA <=> (S)-3-Hydroxytetradecanoyl-CoA. Reaction R04740. No gene is listed for this step.
7) (S)-3-Hydroxytetradecanoyl-CoA <=> 3-Oxotetradecanoyl-CoA. (S)-3-Hydroxytetradecanoyl-CoA + NAD+ <=> 3-Oxotetradecanoyl-CoA + NADH (R04739, EC 1.1.1.35). Catalysed by 3-hydroxyacyl-CoA dehydrogenase: fadN.
8) 3-Oxotetradecanoyl-CoA <=> Lauroyl-CoA + Acetyl-CoA. Lauroyl-CoA + Acetyl-CoA <=> CoA + 3-Oxotetradecanoyl-CoA (R03858, EC 2.3.1.16). Catalysed by acetyl-CoA acyltransferase: fadA.
9) Lauroyl-CoA <=> 2-trans-Dodecenoyl-CoA. Lauroyl-CoA + FAD <=> 2-trans-Dodecenoyl-CoA + FADH2 (R03857, EC 1.3.8.7). Catalysed by acyl-CoA dehydrogenase: HME7025_01569.
10) 2-trans-Dodecenoyl-CoA <=> (S)-3-Hydroxydodecanoyl-CoA. Reaction R04170. No gene is listed for this step.
11) (S)-3-Hydroxydodecanoyl-CoA <=> 3-Oxododecanoyl-CoA. (S)-3-Hydroxydodecanoyl-CoA + NAD+ <=> 3-Oxododecanoyl-CoA + NADH + H+ (R04741, EC 1.1.1.35). Catalysed by 3-hydroxyacyl-CoA dehydrogenase: fadN.
12) 3-Oxododecanoyl-CoA <=> Decanoyl-CoA + Acetyl-CoA. Decanoyl-CoA + Acetyl-CoA <=> CoA + 3-Oxododecanoyl-CoA (R04742, EC 2.3.1.16). Catalysed by acetyl-CoA acyltransferase: fadA.
13) Decanoyl-CoA <=> trans-Dec-2-enoyl-CoA. Decanoyl-CoA + FAD <=> trans-Dec-2-enoyl-CoA + FADH2 (R04754, EC 1.3.8.7). Catalysed by acyl-CoA dehydrogenase: HME7025_01569.
14) trans-Dec-2-enoyl-CoA <=> (S)-Hydroxydecanoyl-CoA. Reaction R04744. No gene is listed for this step.
15) (S)-Hydroxydecanoyl-CoA <=> 3-Oxodecanoyl-CoA. (S)-Hydroxydecanoyl-CoA + NAD+ <=> 3-Oxodecanoyl-CoA + NADH + H+ (R04743, EC 1.1.1.35). Catalysed by 3-hydroxyacyl-CoA dehydrogenase: fadN.
16) 3-Oxodecanoyl-CoA <=> Octanoyl-CoA + Acetyl-CoA. Octanoyl-CoA + Acetyl-CoA <=> CoA + 3-Oxodecanoyl-CoA (R03778, EC 2.3.1.16). Catalysed by acetyl-CoA acyltransferase: fadA.
17) Octanoyl-CoA <=> trans-Oct-2-enoyl-CoA. Octanoyl-CoA + FAD <=> trans-Oct-2-enoyl-CoA + FADH2 (R03777, EC 1.3.8.7). Catalysed by acyl-CoA dehydrogenase: HME7025_01569.
18) trans-Oct-2-enoyl-CoA <=> (S)-3-Hydroxyoctanoyl-CoA. Reaction R04746. No gene is listed for this step.
19) (S)-3-Hydroxyoctanoyl-CoA <=> 3-Oxooctanoyl-CoA. (S)-3-Hydroxyoctanoyl-CoA + NAD+ <=> 3-Oxooctanoyl-CoA + NADH + H+ (R04745, EC 1.1.1.35). Catalysed by 3-hydroxyacyl-CoA dehydrogenase: fadN.
20) 3-Oxooctanoyl-CoA <=> Hexanoyl-CoA + Acetyl-CoA. Hexanoyl-CoA + Acetyl-CoA <=> CoA + 3-Oxooctanoyl-CoA (R04747, EC 2.3.1.16). Catalysed by acetyl-CoA acyltransferase: fadA.
21) Hexanoyl-CoA <=> trans-Hex-2-enoyl-CoA. Hexanoyl-CoA + FAD <=> trans-Hex-2-enoyl-CoA + FADH2 (R04751, EC 1.3.8.7). Catalysed by acyl-CoA dehydrogenase: HME7025_01569.
22) trans-Hex-2-enoyl-CoA <=> (S)-Hydroxyhexanoyl-CoA. Reaction R04749. No gene is listed for this step.
23) (S)-Hydroxyhexanoyl-CoA <=> 3-Oxohexanoyl-CoA. (S)-Hydroxyhexanoyl-CoA + NAD+ <=> 3-Oxohexanoyl-CoA + NADH + H+ (R04748, EC 1.1.1.35). Catalysed by 3-hydroxyacyl-CoA dehydrogenase: fadN.
24) 3-Oxohexanoyl-CoA <=> Butanoyl-CoA + Acetyl-CoA. Acetyl-CoA + Butanoyl-CoA <=> CoA + 3-Oxohexanoyl-CoA (R01177, EC 2.3.1.16). Catalysed by acetyl-CoA acyltransferase: fadA.
25) Butanoyl-CoA <=> Crotonoyl-CoA. Butanoyl-CoA + FAD <=> FADH2 + Crotonoyl-CoA (R01175, EC 1.3.8.7). Catalysed by acyl-CoA dehydrogenase: HME7025_01569.
26) Crotonoyl-CoA <=> (S)-3-Hydroxybutanoyl-CoA. Reaction R03026. No gene is listed for this step.
27) (S)-3-Hydroxybutanoyl-CoA <=> Acetoacetyl-CoA. (S)-3-Hydroxybutanoyl-CoA + NAD+ <=> Acetoacetyl-CoA + NADH + H+ (R01975, EC 1.1.1.35). Catalysed by 3-hydroxyacyl-CoA dehydrogenase: fadN.
28) Acetoacetyl-CoA <=> Acetyl-CoA. 2 Acetyl-CoA <=> CoA + Acetoacetyl-CoA (R00238, EC 2.3.1.16). Catalysed by acetyl-CoA acyltransferase: fadA.

Reaction sequence 41 (genes listed for only part of it):
1) UDP-N-acetyl-alpha-D-glucosamine <=> UDP-3-O-(3-hydroxytetradecanoyl)-N-acetylglucosamine. (3R)-3-Hydroxytetradecanoyl-[acyl-carrier protein] + UDP-N-acetyl-alpha-D-glucosamine <=> Acyl-carrier protein + UDP-3-O-(3-hydroxytetradecanoyl)-N-acetylglucosamine (R04567, EC 2.3.1.129). Catalysed by UDP-N-acetylglucosamine acyltransferase: lpxA (HME7025_01293).
2) UDP-3-O-(3-hydroxytetradecanoyl)-N-acetylglucosamine <=> UDP-3-O-(3-hydroxytetradecanoyl)-D-glucosamine. UDP-3-O-(3-hydroxytetradecanoyl)-N-acetylglucosamine + H2O <=> UDP-3-O-(3-hydroxytetradecanoyl)-D-glucosamine + Acetate (R04587, EC 3.5.1.108). Catalysed by UDP-3-O-[3-hydroxymyristoyl] N-acetylglucosamine deacetylase / 3-hydroxyacyl-[acyl-carrier-protein] dehydratase: lpxC.
3) UDP-3-O-(3-hydroxytetradecanoyl)-D-glucosamine <=> UDP-2,3-bis(3-hydroxytetradecanoyl)glucosamine. UDP-3-O-(3-hydroxytetradecanoyl)-D-glucosamine + (3R)-3-Hydroxytetradecanoyl-[acyl-carrier protein] <=> UDP-2,3-bis(3-hydroxytetradecanoyl)glucosamine + Acyl-carrier protein (R04550, EC 2.3.1.191). Catalysed by UDP-3-O-[3-hydroxymyristoyl] glucosamine N-acyltransferase: lpxD (HME7025_01295).
4) UDP-2,3-bis(3-hydroxytetradecanoyl)glucosamine <=> Lipid X. UDP-2,3-bis(3-hydroxytetradecanoyl)glucosamine + H2O <=> UMP + Lipid X (R04549, EC 3.6.1.54). Catalysed by UDP-2,3-diacylglucosamine hydrolase: lpxH (HME7025_00994).
5) UDP-2,3-bis(3-hydroxytetradecanoyl)glucosamine + Lipid X <=> Lipid A disaccharide. UDP-2,3-bis(3-hydroxytetradecanoyl)glucosamine + Lipid X <=> UDP + Lipid A disaccharide (R04606, EC 2.4.1.182). Catalysed by lipid-A-disaccharide synthase: lpxB (HME7025_01346).
6) Lipid A disaccharide <=> 2,3,2'3'-Tetrakis(3-hydroxytetradecanoyl)-D-glucosaminyl-1,6-beta-D-glucosamine 1,4'-bisphosphate. ATP + Lipid A disaccharide <=> ADP + 2,3,2'3'-Tetrakis(3-hydroxytetradecanoyl)-D-glucosaminyl-1,6-beta-D-glucosamine 1,4'-bisphosphate (R04657, EC 2.7.1.130). Catalysed by tetraacyldisaccharide 4'-kinase: lpxK (HME7025_01173).
7) 2,3,2'3'-Tetrakis(3-hydroxytetradecanoyl)-D-glucosaminyl-1,6-beta-D-glucosamine 1,4'-bisphosphate <=> 3-Deoxy-D-manno-octulosonyl-lipid IV(A). 2,3,2'3'-Tetrakis(3-hydroxytetradecanoyl)-D-glucosaminyl-1,6-beta-D-glucosamine 1,4'-bisphosphate + CMP-3-deoxy-D-manno-octulosonate <=> 3-Deoxy-D-manno-octulosonyl-lipid IV(A) + CMP (R04658, EC 2.4.99.12). Catalysed by 3-deoxy-D-manno-octulosonic-acid transferase: kdtA (HME7025_01017).
8) 3-Deoxy-D-manno-octulosonyl-lipid IV(A) <=> KDO2-lipid IVA. 3-Deoxy-D-manno-octulosonyl-lipid IV(A) + CMP-3-deoxy-D-manno-octulosonate <=> KDO2-lipid IVA + CMP (R05074, EC 2.4.99.13). Catalysed by 3-deoxy-D-manno-octulosonic-acid transferase: kdtA.
9) KDO2-lipid IVA <=> Lauroyl-KDO2-lipid IV(A). Dodecanoyl-[acyl-carrier protein] + KDO2-lipid IVA <=> Lauroyl-KDO2-lipid IV(A) + Acyl-carrier protein (R05146, EC 2.3.1.241). Catalysed by Kdo2-lipid IVA lauroyltransferase/acyltransferase: lpxL (HME7025_01326).
10) Lauroyl-KDO2-lipid IV(A) <=> KDO2-lipid A. Reaction R05075. No gene is listed for this step.

Reaction sequence 42 (genes listed for only part of it):
1) L-Aspartate <=> 4-Phospho-L-aspartate. Reaction R00480 (lysC, thrA), as in step 1 of reaction sequence 9.
2) 4-Phospho-L-aspartate <=> L-Aspartate 4-semialdehyde. Reaction R02291 (HME7025_02192), as in step 2 of reaction sequence 9.
3) L-Aspartate 4-semialdehyde <=> (2S,4S)-4-Hydroxy-2,3,4,5-tetrahydrodipicolinate. Reaction R10147 (dapA, HME7025_01452), as in step 3 of reaction sequence 10.
4) (2S,4S)-4-Hydroxy-2,3,4,5-tetrahydrodipicolinate <=> 2,3,4,5-Tetrahydrodipicolinate. Reaction R04198 (dapB), as in step 4 of reaction sequence 10. Alternatively: Reaction R04199 (dapB), as in step 4 of reaction sequence 10.
5) 2,3,4,5-Tetrahydrodipicolinate <=> N-Succinyl-2-L-amino-6-oxoheptanedioate. Succinyl-CoA + 2,3,4,5-Tetrahydrodipicolinate + H2O <=> CoA + N-Succinyl-2-L-amino-6-oxoheptanedioate (R04365, EC 2.3.1.117). Catalysed by 2,3,4,5-tetrahydropyridine-2,6-dicarboxylate N-succinyltransferase: dapD (HME7025_01613).
6) N-Succinyl-2-L-amino-6-oxoheptanedioate <=> N-Succinyl-LL-2,6-diaminoheptanedioate. N-Succinyl-LL-2,6-diaminoheptanedioate + 2-Oxoglutarate <=> N-Succinyl-2-L-amino-6-oxoheptanedioate + L-Glutamate (R04475, EC 2.6.1.17). Catalysed by acetylornithine/N-succinyldiaminopimelate aminotransferase: argD (HME7025_00831).
7) N-Succinyl-LL-2,6-diaminoheptanedioate <=> LL-2,6-Diaminoheptanedioate. Reaction R02734. No gene is listed for this step.
8) LL-2,6-Diaminoheptanedioate <=> meso-2,6-Diaminoheptanedioate. Reaction R02735 (dapF), as in step 6 of reaction sequence 10.
9) meso-2,6-Diaminoheptanedioate <=> L-Lysine. Reaction R00451 (lysA), as in step 7 of reaction sequence 10.

Reaction sequence 43 (genes listed for only part of it):
1) GTP <=> 2,5-Diamino-6-(5-phospho-D-ribosylamino)pyrimidin-4(3H)-one. GTP + 4 H2O <=> Formate + 2,5-Diamino-6-(5-phospho-D-ribosylamino)pyrimidin-4(3H)-one + 2 Orthophosphate (R00425, EC 3.5.4.25). Catalysed by 3,4-dihydroxy 2-butanone 4-phosphate synthase / GTP cyclohydrolase II: HME7025_00881.
2) 2,5-Diamino-6-(5-phospho-D-ribosylamino)pyrimidin-4(3H)-one <=> 5-Amino-6-(5'-phosphoribosylamino)uracil. 2,5-Diamino-6-(5-phospho-D-ribosylamino)pyrimidin-4(3H)-one + H2O <=> 5-Amino-6-(5'-phosphoribosylamino)uracil + Ammonia (R03459, EC 3.5.4.26). Catalysed by diaminohydroxyphosphoribosylaminopyrimidine deaminase / 5-amino-6-(5-phosphoribosylamino)uracil reductase: ribD (HME7025_02391).
3) 5-Amino-6-(5'-phosphoribosylamino)uracil <=> 5-Amino-6-(5'-phospho-D-ribitylamino)uracil. 5-Amino-6-(5'-phospho-D-ribitylamino)uracil + NADP+ <=> 5-Amino-6-(5'-phosphoribosylamino)uracil + NADPH + H+ (R03458, EC 1.1.1.193). Catalysed by diaminohydroxyphosphoribosylaminopyrimidine deaminase / 5-amino-6-(5-phosphoribosylamino)uracil reductase: ribD.
4) 5-Amino-6-(5'-phospho-D-ribitylamino)uracil <=> 5-Amino-6-(1-D-ribitylamino)uracil. Reaction R07280. No gene is listed for this step.
5) New starting compound: D-Ribulose 5-phosphate <=> L-3,4-Dihydroxybutan-2-one 4-phosphate. D-Ribulose 5-phosphate <=> L-3,4-Dihydroxybutan-2-one 4-phosphate + Formate (R07281, EC 4.1.99.12). Catalysed by 3,4-dihydroxy 2-butanone 4-phosphate synthase / GTP cyclohydrolase II: HME7025_00881.
6) 5-Amino-6-(1-D-ribitylamino)uracil + L-3,4-Dihydroxybutan-2-one 4-phosphate <=> 6,7-Dimethyl-8-(D-ribityl)lumazine. 5-Amino-6-(1-D-ribitylamino)uracil + L-3,4-Dihydroxybutan-2-one 4-phosphate <=> 6,7-Dimethyl-8-(D-ribityl)lumazine + 2 H2O + Orthophosphate (R04457, EC 2.5.1.78). Catalysed by 6,7-dimethyl-8-ribityllumazine synthase: ribH (HME7025_02246).
7) 6,7-Dimethyl-8-(D-ribityl)lumazine <=> Riboflavin. 2 6,7-Dimethyl-8-(D-ribityl)lumazine <=> Riboflavin + 5-Amino-6-(1-D-ribitylamino)uracil (R00066, EC 2.5.1.9). Catalysed by riboflavin synthase: ribE (HME7025_02016).
8) Riboflavin <=> FMN. ATP + Riboflavin <=> ADP + FMN (R00549, EC 2.7.1.26). Catalysed by riboflavin kinase / FMN adenylyltransferase: ribF (HME7025_01414).
9) FMN <=> FAD. ATP + FMN <=> Diphosphate + FAD (R00161, EC 2.7.7.2). Catalysed by riboflavin kinase / FMN adenylyltransferase: ribF.

Reaction sequence 44 (genes listed for only part of it):
1) Chorismate <=> Isochorismate (R01717, EC 5.4.4.2). Catalysed by isochorismate synthase: entC (HME7025_00406).
2) Isochorismate <=> 2-Succinyl-5-enolpyruvyl-6-hydroxy-3-cyclohexene-1-carboxylate. Isochorismate + 2-Oxoglutarate <=> 2-Succinyl-5-enolpyruvyl-6-hydroxy-3-cyclohexene-1-carboxylate + CO2 (R08165, EC 2.2.1.9). Catalysed by 2-succinyl-5-enolpyruvyl-6-hydroxy-3-cyclohexene-1-carboxylate synthase: menD (HME7025_01601).
3) 2-Succinyl-5-enolpyruvyl-6-hydroxy-3-cyclohexene-1-carboxylate <=> (1R,6R)-6-Hydroxy-2-succinylcyclohexa-2,4-diene-1-carboxylate. Reaction R08166. No gene is listed for this step.
4) (1R,6R)-6-Hydroxy-2-succinylcyclohexa-2,4-diene-1-carboxylate <=> 2-Succinylbenzoate. 2-Succinylbenzoate + H2O <=> (1R,6R)-6-Hydroxy-2-succinylcyclohexa-2,4-diene-1-carboxylate (R04031, EC 4.2.1.113). Catalysed by o-succinylbenzoate synthase: menC (HME7025_01172).
5) 2-Succinylbenzoate <=> 2-Succinylbenzoyl-CoA. ATP + 2-Succinylbenzoate + CoA <=> AMP + Diphosphate + 2-Succinylbenzoyl-CoA (R04030, EC 6.2.1.26). Catalysed by o-succinylbenzoate---CoA ligase: menE (HME7025_01487).
6) 2-Succinylbenzoyl-CoA <=> 1,4-Dihydroxy-2-naphthoyl-CoA. 2-Succinylbenzoyl-CoA <=> 1,4-Dihydroxy-2-naphthoyl-CoA + H2O (R07263, EC 4.1.3.36). Catalysed by naphthoate synthase: menB (HME7025_01489).
7) 1,4-Dihydroxy-2-naphthoyl-CoA <=> 1,4-Dihydroxy-2-naphthoate. 1,4-Dihydroxy-2-naphthoyl-CoA + H2O <=> 1,4-Dihydroxy-2-naphthoate + CoA (R07262, EC 3.1.2.28). Catalysed by 1,4-dihydroxy-2-naphthoyl-CoA hydrolase: menI (HME7025_00401).
8) 1,4-Dihydroxy-2-naphthoate + all-trans-Polyprenyl diphosphate <=> Demethylmenaquinol. all-trans-Polyprenyl diphosphate + 1,4-Dihydroxy-2-naphthoate <=> Demethylmenaquinol + Diphosphate + CO2 (R10757, EC 2.5.1.74). Catalysed by 1,4-dihydroxy-2-naphthoate polyprenyltransferase: menA (HME7025_01703).
9) Demethylmenaquinol <=> Menaquinol. Demethylmenaquinol + S-Adenosyl-L-methionine <=> Menaquinol + S-Adenosyl-L-homocysteine (R09736, EC 2.1.1.163). Catalysed by demethylmenaquinone methyltransferase / 2-methoxy-6-polyprenyl-1,4-benzoquinol methylase: HME7025_02023.

Reaction sequence 45 (genes listed for only part of it):
1) D-Glyceraldehyde 3-phosphate + Pyruvate <=> 1-Deoxy-D-xylulose 5-phosphate. Pyruvate + D-Glyceraldehyde 3-phosphate <=> 1-Deoxy-D-xylulose 5-phosphate + CO2 (R05636, EC 2.2.1.7). Catalysed by 1-deoxy-D-xylulose-5-phosphate synthase: HME7025_02355.
2) 1-Deoxy-D-xylulose 5-phosphate <=> 2-C-Methyl-D-erythritol 4-phosphate. 2-C-Methyl-D-erythritol 4-phosphate + NADP+ <=> 1-Deoxy-D-xylulose 5-phosphate + NADPH + H+ (R05688, EC 1.1.1.267). Catalysed by 1-deoxy-D-xylulose-5-phosphate reductoisomerase: HME7025_02301.
3) 2-C-Methyl-D-erythritol 4-phosphate <=> 4-(Cytidine 5'-diphospho)-2-C-methyl-D-erythritol. 2-C-Methyl-D-erythritol 4-phosphate + CTP <=> 4-(Cytidine 5'-diphospho)-2-C-methyl-D-erythritol + Diphosphate (R05633, EC 2.7.7.60). Catalysed by 2-C-methyl-D-erythritol 4-phosphate cytidylyltransferase: ispD (HME7025_01246).
4) 4-(Cytidine 5'-diphospho)-2-C-methyl-D-erythritol <=> 2-Phospho-4-(cytidine 5'-diphospho)-2-C-methyl-D-erythritol. 4-(Cytidine 5'-diphospho)-2-C-methyl-D-erythritol + ATP <=> 2-Phospho-4-(cytidine 5'-diphospho)-2-C-methyl-D-erythritol + ADP (R05634, EC 2.7.1.148). Catalysed by 4-diphosphocytidyl-2-C-methyl-D-erythritol kinase: ispE (HME7025_02449).
5) 2-Phospho-4-(cytidine 5'-diphospho)-2-C-methyl-D-erythritol <=> 2-C-Methyl-D-erythritol 2,4-cyclodiphosphate. 2-Phospho-4-(cytidine 5'-diphospho)-2-C-methyl-D-erythritol <=> 2-C-Methyl-D-erythritol 2,4-cyclodiphosphate + CMP (R05637, EC 4.6.1.12). Catalysed by 2-C-methyl-D-erythritol 2,4-cyclodiphosphate synthase: ispF (HME7025_00670).
6) 2-C-Methyl-D-erythritol 2,4-cyclodiphosphate <=> 1-Hydroxy-2-methyl-2-butenyl 4-diphosphate. 2-C-Methyl-D-erythritol 2,4-cyclodiphosphate + 2 Reduced ferredoxin <=> 1-Hydroxy-2-methyl-2-butenyl 4-diphosphate + H2O + 2 Oxidized ferredoxin (R08689, EC 1.17.7.1). Catalysed by (E)-4-hydroxy-3-methylbut-2-enyl-diphosphate synthase: gcpE (HME7025_01522). Alternatively: 1-Hydroxy-2-methyl-2-butenyl 4-diphosphate + H2O + Oxidized flavodoxin <=> 2-C-Methyl-D-erythritol 2,4-cyclodiphosphate + Reduced flavodoxin (R10859, EC 1.17.7.3). Catalysed by (E)-4-hydroxy-3-methylbut-2-enyl-diphosphate synthase: gcpE.
7) 1-Hydroxy-2-methyl-2-butenyl 4-diphosphate <=> Isopentenyl diphosphate. 1-Hydroxy-2-methyl-2-butenyl 4-diphosphate + 2 Reduced ferredoxin + 2 H+ <=> Isopentenyl diphosphate + 2 Oxidized ferredoxin + H2O (R05884, EC 1.17.7.4). Catalysed by 4-hydroxy-3-methylbut-2-en-1-yl diphosphate reductase: ispH (HME7025_02332).
8) Isopentenyl diphosphate <=> Dimethylallyl diphosphate. Reaction R01123. No gene is listed for this step.

Reaction sequence 46 (genes listed for only part of it):
1) L-Glutamyl-tRNA(Glu) <=> (S)-4-Amino-5-oxopentanoate. Reaction R04109 (hemA), as in step 2 of reaction sequence 6.
2) (S)-4-Amino-5-oxopentanoate <=> 5-Aminolevulinate. Reaction R02272 (hemL, HME7025_02505), as in step 3 of reaction sequence 6.
3) 5-Aminolevulinate <=> Porphobilinogen. Reaction R00036 (hemB), as in step 4 of reaction sequence 6.
4) Porphobilinogen <=> Hydroxymethylbilane. Reaction R00084 (hemC), as in step 5 of reaction sequence 6.
5) Hydroxymethylbilane <=> Uroporphyrinogen III. Reaction R03165 (hemD), as in step 6 of reaction sequence 6.
6) Uroporphyrinogen III <=> Precorrin 2. 2 S-Adenosyl-L-methionine + Uroporphyrinogen III <=> 2 S-Adenosyl-L-homocysteine + Precorrin 2 (R03194, EC 2.1.1.107). Catalysed by uroporphyrin-III C-methyltransferase: cobA (HME7025_00802), HME7025_02215.
7) Precorrin 2 <=> Sirohydrochlorin. Precorrin 2 + NAD+ <=> Sirohydrochlorin + NADH + H+ (R03947, EC 1.3.1.76). Catalysed by precorrin-2 dehydrogenase: met8 (HME7025_02440).
8) Sirohydrochlorin <=> Siroheme. Reaction R02864. No gene is listed for this step.

Reaction sequence 47:
1) L-Glutamine <=> Carbamoyl phosphate. 2 ATP + L-Glutamine + HCO3- + H2O <=> 2 ADP + Orthophosphate + L-Glutamate + Carbamoyl phosphate (R00575, EC 6.3.5.5). Catalysed by carbamoyl-phosphate synthase large subunit: carB (HME7025_00454); carbamoyl-phosphate synthase small subunit: carA (HME7025_02408).
2) Carbamoyl phosphate <=> N-Carbamoyl-L-aspartate. Carbamoyl phosphate + L-Aspartate <=> Orthophosphate + N-Carbamoyl-L-aspartate (R01397, EC 2.1.3.2). Catalysed by aspartate carbamoyltransferase catalytic subunit: pyrB (HME7025_01660).
3) N-Carbamoyl-L-aspartate <=> (S)-Dihydroorotate. (S)-Dihydroorotate + H2O <=> N-Carbamoyl-L-aspartate (R01993, EC 3.5.2.3). Catalysed by dihydroorotase: ura4 (HME7025_01288), HME7025_02368.
4) (S)-Dihydroorotate <=> Orotate. (S)-Dihydroorotate + Quinone <=> Orotate + Hydroquinone (R01868, EC 1.3.5.2). Catalysed by dihydroorotate dehydrogenase: pyrD (HME7025_00945).
5) Orotate + 5-Phospho-alpha-D-ribose 1-diphosphate <=> Orotidine 5'-phosphate. Orotidine 5'-phosphate + Diphosphate <=> Orotate + 5-Phospho-alpha-D-ribose 1-diphosphate (R01870, EC 2.4.2.10). Catalysed by orotate phosphoribosyltransferase: pyrE (HME7025_01236).
6) Orotidine 5'-phosphate <=> UMP. Orotidine 5'-phosphate <=> UMP + CO2 (R00965, EC 4.1.1.23). Catalysed by orotidine-5'-phosphate decarboxylase: pyrF (HME7025_01657).

Reaction sequence 48 (genes listed for only part of it):
1) Malonyl-[acyl-carrier protein] <=> Malonyl-[acp] methyl ester. Reaction R09543. No gene is listed for this step.
2) Malonyl-[acp] methyl ester <=> 3-Ketoglutaryl-[acp] methyl ester. Malonyl-[acp] methyl ester + Malonyl-[acyl-carrier protein] <=> 3-Ketoglutaryl-[acp] methyl ester + CO2 + Acyl-carrier protein (R10115, EC 2.3.1.179). Catalysed by 3-oxoacyl-[acyl-carrier-protein] synthase II: fabF.
3) 3-Ketoglutaryl-[acp] methyl ester <=> 3-Hydroxyglutaryl-[acp] methyl ester. 3-Ketoglutaryl-[acp] methyl ester + NADPH + H+ <=> 3-Hydroxyglutaryl-[acp] methyl ester + NADP+ (R10116, EC 1.1.1.100). Catalysed by 3-oxoacyl-[acyl-carrier protein] reductase: lra1.
4) 3-Hydroxyglutaryl-[acp] methyl ester <=> Enoylglutaryl-[acp] methyl ester. Reaction R10117. No gene is listed for this step.
5) Enoylglutaryl-[acp] methyl ester <=> Glutaryl-[acp] methyl ester. Enoylglutaryl-[acp] methyl ester + NADPH + H+ <=> Glutaryl-[acp] methyl ester + NADP+ (R10118, EC 1.3.1.10). Catalysed by enoyl-[acyl-carrier protein] reductase I: fabI.
6) Glutaryl-[acp] methyl ester <=> 3-Ketopimeloyl-[acp] methyl ester. Glutaryl-[acp] methyl ester + Malonyl-[acyl-carrier protein] <=> 3-Ketopimeloyl-[acp] methyl ester + CO2 + Acyl-carrier protein (R10119, EC 2.3.1.179). Catalysed by 3-oxoacyl-[acyl-carrier-protein] synthase II: fabF.
7) 3-Ketopimeloyl-[acp] methyl ester <=> 3-Hydroxypimeloyl-[acp] methyl ester. 3-Ketopimeloyl-[acp] methyl ester + NADPH + H+ <=> 3-Hydroxypimeloyl-[acp] methyl ester + NADP+ (R10120, EC 1.1.1.100). Catalysed by 3-oxoacyl-[acyl-carrier protein] reductase: lra1.
8) 3-Hydroxypimeloyl-[acp] methyl ester <=> Enoylpimeloyl-[acp] methyl ester. Reaction R10121. No gene is listed for this step.
9) Enoylpimeloyl-[acp] methyl ester <=> Pimeloyl-[acyl-carrier protein] methyl ester. Enoylpimeloyl-[acp] methyl ester + NADPH + H+ <=> Pimeloyl-[acyl-carrier protein] methyl ester + NADP+ (R10122, EC 1.3.1.10). Catalysed by enoyl-[acyl-carrier protein] reductase I: fabI.
10) Pimeloyl-[acyl-carrier protein] methyl ester <=> Pimeloyl-[acyl-carrier protein]. Reaction R09725. No gene is listed for this step.

Reaction sequence 49 (genes listed for only part of it):
1) L-Glutamate <=> N-Acetyl-L-glutamate. Reaction R00259. No gene is listed for this step.
2) N-Acetyl-L-glutamate <=> N-Acetyl-L-glutamate 5-phosphate. ATP + N-Acetyl-L-glutamate <=> ADP + N-Acetyl-L-glutamate 5-phosphate (R02649, EC 2.7.2.8). Catalysed by acetylglutamate kinase: argB (HME7025_02013).
3) N-Acetyl-L-glutamate 5-phosphate <=> N-Acetyl-L-glutamate 5-semialdehyde. N-Acetyl-L-glutamate 5-semialdehyde + Orthophosphate + NADP+ <=> N-Acetyl-L-glutamate 5-phosphate + NADPH + H+ (R03443, EC 1.2.1.38). Catalysed by N-acetyl-gamma-glutamyl-phosphate reductase: argC (HME7025_00832).
4) N-Acetyl-L-glutamate 5-semialdehyde <=> N-Acetylornithine. N-Acetylornithine + 2-Oxoglutarate <=> N-Acetyl-L-glutamate 5-semialdehyde + L-Glutamate (R02283, EC 2.6.1.11). Catalysed by acetylornithine/N-succinyldiaminopimelate aminotransferase: argD.
5) N-Acetylornithine + Carbamoyl phosphate <=> N-Acetyl-L-citrulline. Reaction R07245. No gene is listed for this step.
6) N-Acetyl-L-citrulline <=> L-Citrulline. N-Acetyl-L-citrulline + H2O <=> Acetate + L-Citrulline (R09107, EC 3.5.1.16). Catalysed by acetylornithine deacetylase: argE (HME7025_02014).
7) L-Citrulline + L-Aspartate <=> N-(L-Arginino)succinate. ATP + L-Citrulline + L-Aspartate <=> AMP + Diphosphate + N-(L-Arginino)succinate (R01954, EC 6.3.4.5). Catalysed by argininosuccinate synthase: argG (HME7025_00833).
8) N-(L-Arginino)succinate <=> L-Arginine + Fumarate. N-(L-Arginino)succinate <=> Fumarate + L-Arginine (R01086, EC 4.3.2.1). Catalysed by argininosuccinate lyase: argH (HME7025_02015).

Reaction sequence 50 (genes listed for only part of it):
1) GTP <=> Formamidopyrimidine nucleoside triphosphate. Reaction R00428 (gch1), as in step 1 of reaction sequence 2.
2) Formamidopyrimidine nucleoside triphosphate <=> 2,5-Diaminopyrimidine nucleoside triphosphate. Reaction R05046 (gch1), as in step 2 of reaction sequence 2.
3) 2,5-Diaminopyrimidine nucleoside triphosphate <=> 2,5-Diamino-6-(5'-triphosphoryl-3',4'-trihydroxy-2'-oxopentyl)-amino-4-oxopyrimidine. Reaction R05048 (gch1), as in step 3 of reaction sequence 2.
4) 2,5-Diamino-6-(5'-triphosphoryl-3',4'-trihydroxy-2'-oxopentyl)-amino-4-oxopyrimidine <=> 7,8-Dihydroneopterin 3'-triphosphate. Reaction R04639 (gch1), as in step 4 of reaction sequence 2.
5) 7,8-Dihydroneopterin 3'-triphosphate <=> 6-Carboxy-5,6,7,8-tetrahydropterin. 7,8-Dihydroneopterin 3'-triphosphate + H2O <=> 6-Carboxy-5,6,7,8-tetrahydropterin + Acetaldehyde + Triphosphate (R09959, EC 4.1.2.50). Catalysed by 6-pyruvoyltetrahydropterin/6-carboxytetrahydropterin synthase: queD (HME7025_01347), HME7025_01525.
6) 6-Carboxy-5,6,7,8-tetrahydropterin <=> 7-Carboxy-7-carbaguanine. 6-Carboxy-5,6,7,8-tetrahydropterin <=> 7-Carboxy-7-carbaguanine + Ammonia (R10002, EC 4.3.99.3). Catalysed by 7-carboxy-7-deazaguanine synthase: queE (HME7025_01118).
7) 7-Carboxy-7-carbaguanine <=> 7-Cyano-7-carbaguanine. Reaction R09978. No gene is listed for this step.
8) 7-Cyano-7-carbaguanine <=> 7-Aminomethyl-7-carbaguanine. Reaction R07605. No gene is listed for this step.

Reaction sequence 51 (genes listed for only part of it):
1) Phosphoenolpyruvate + D-Erythrose 4-phosphate <=> 2-Dehydro-3-deoxy-D-arabino-heptonate 7-phosphate. Reaction R01826. No gene is listed for this step.
2) 2-Dehydro-3-deoxy-D-arabino-heptonate 7-phosphate <=> 3-Dehydroquinate. 2-Dehydro-3-deoxy-D-arabino-heptonate 7-phosphate <=> 3-Dehydroquinate + Orthophosphate (R03083, EC 4.2.3.4). Catalysed by 3-dehydroquinate synthase: aroB (HME7025_00865), HME7025_00966.
3) 3-Dehydroquinate <=> 3-Dehydroshikimate. 3-Dehydroquinate <=> 3-Dehydroshikimate + H2O (R03084, EC 4.2.1.10). Catalysed by 3-dehydroquinate dehydratase II: aroQ (HME7025_00935).
4) 3-Dehydroshikimate <=> Shikimate. Reaction R02413. No gene is listed for this step.
5) Shikimate <=> Shikimate 3-phosphate. ATP + Shikimate <=> ADP + Shikimate 3-phosphate (R02412, EC 2.7.1.71). Catalysed by shikimate kinase: aroK (HME7025_00923).
6) Shikimate 3-phosphate <=> 5-O-(1-Carboxyvinyl)-3-phosphoshikimate. Phosphoenolpyruvate + Shikimate 3-phosphate <=> Orthophosphate + 5-O-(1-Carboxyvinyl)-3-phosphoshikimate (R03460, EC 2.5.1.19). Catalysed by 3-phosphoshikimate 1-carboxyvinyltransferase: aroA (HME7025_00483).
7) 5-O-(1-Carboxyvinyl)-3-phosphoshikimate <=> Chorismate. 5-O-(1-Carboxyvinyl)-3-phosphoshikimate <=> Chorismate + Orthophosphate (R01714, EC 4.2.3.5). Catalysed by chorismate synthase: aroC (HME7025_00428).

Reaction sequence 52 (genes listed for only part of it):
1) D-Glucuronate <=> D-Fructuronate (R01482, EC 5.3.1.12). Catalysed by glucuronate isomerase: uxaC.
2) D-Fructuronate <=> D-Mannonate. Reaction R02454. No gene is listed for this step.
3) D-Mannonate <=> 2-Dehydro-3-deoxy-D-gluconate. D-Mannonate <=> 2-Dehydro-3-deoxy-D-gluconate + H2O (R05606, EC 4.2.1.8). Catalysed by mannonate dehydratase: uxuA (HME7025_02295), HME7025_02572.
4) 2-Dehydro-3-deoxy-D-gluconate <=> 2-Dehydro-3-deoxy-6-phospho-D-gluconate. Reaction R01541 (kdgK), as in step 4 of reaction sequence 21.
5) 2-Dehydro-3-deoxy-6-phospho-D-gluconate <=> Pyruvate + D-Glyceraldehyde 3-phosphate. Reaction R05605 (HME7025_00288), as in step 5 of reaction sequence 21.

Reaction sequence 53 (genes listed for only part of it):
1) UDP <=> dUDP. Reaction R02018 (nrdA, nrdB), as in step 7 of reaction sequence 11.
2) dUDP <=> dUTP. Reaction R02331 (HME7025_00625), as in step 8 of reaction sequence 11.
3) dUTP <=> dUMP. Reaction R02100. No gene is listed for this step.
4) dUMP <=> dTMP. dUMP + 5,10-Methylenetetrahydrofolate <=> Dihydrofolate + dTMP (R02101, EC 2.1.1.45). Catalysed by thymidylate synthase: thyA (HME7025_01127).
5) dTMP <=> dTDP. Reaction R02094. No gene is listed for this step.
6) dTDP <=> dTTP. ATP + dTDP <=> ADP + dTTP (R02093, EC 2.7.4.6). Catalysed by nucleoside-diphosphate kinase: HME7025_00625.

Reaction sequence 54 (genes listed for only part of it):
1) AMP <=> IMP. Reaction R00181. No gene is listed for this step.
2) IMP <=> Inosine. IMP + H2O <=> Inosine + Orthophosphate (R01126, EC 3.1.3.5). Catalysed by 5'/3'-nucleotidase: surE (HME7025_01530).
3) From the substrate of step 1: AMP <=> Adenosine. AMP + H2O <=> Adenosine + Orthophosphate (R00183, EC 3.1.3.5). Catalysed by 5'/3'-nucleotidase: surE.
4) Adenosine <=> Inosine. Adenosine + H2O <=> Inosine + Ammonia (R01560, EC 3.5.4.4). Catalysed by adenosine deaminase: HME7025_02635; purine-nucleoside/S-methyl-5'-thioadenosine phosphorylase / adenosine deaminase: HME7025_01989.
5) Inosine <=> Hypoxanthine. Inosine + Orthophosphate <=> Hypoxanthine + alpha-D-Ribose 1-phosphate (R01863, EC 2.4.2.1). Catalysed by purine-nucleoside/S-methyl-5'-thioadenosine phosphorylase / adenosine deaminase: HME7025_01989.
6) Hypoxanthine <=> Xanthine. Reaction R01768 or R01769. No gene is listed for this step.
7) Xanthine <=> Urate. Reaction R02103 or R02107. No gene is listed for this step.

Reaction sequence 55 (genes listed for only part of it):
1) D-Fructose 6-phosphate <=> D-Glucosamine 6-phosphate. L-Glutamine + D-Fructose 6-phosphate <=> L-Glutamate + D-Glucosamine 6-phosphate (R00768, EC 2.6.1.16). Catalysed by glutamine---fructose-6-phosphate transaminase (isomerizing): glmS (HME7025_02126).
2) D-Glucosamine 6-phosphate <=> alpha-D-Glucosamine 1-phosphate. Reaction R02060. No gene is listed for this step.
3) alpha-D-Glucosamine 1-phosphate <=> N-Acetyl-alpha-D-glucosamine 1-phosphate. Reaction R05332. No gene is listed for this step.
4) N-Acetyl-alpha-D-glucosamine 1-phosphate <=> UDP-N-acetyl-alpha-D-glucosamine. Reaction R00416. No gene is listed for this step.
5) UDP-N-acetyl-alpha-D-glucosamine <=> UDP-N-acetyl-3-(1-carboxyvinyl)-D-glucosamine. Phosphoenolpyruvate + UDP-N-acetyl-alpha-D-glucosamine <=> UDP-N-acetyl-3-(1-carboxyvinyl)-D-glucosamine + Orthophosphate (R00660, EC 2.5.1.7). Catalysed by UDP-N-acetylglucosamine 1-carboxyvinyltransferase: murA (HME7025_01829).
6) UDP-N-acetyl-3-(1-carboxyvinyl)-D-glucosamine <=> UDP-N-acetylmuramate. UDP-N-acetylmuramate + NAD+ <=> UDP-N-acetyl-3-(1-carboxyvinyl)-D-glucosamine + NADH + H+ (R03191, EC 1.3.1.98). Catalysed by UDP-N-acetylmuramate dehydrogenase: murB (HME7025_00886). Alternatively: UDP-N-acetylmuramate + NADP+ <=> UDP-N-acetyl-3-(1-carboxyvinyl)-D-glucosamine + NADPH + H+ (R03192, EC 1.3.1.98). Catalysed by UDP-N-acetylmuramate dehydrogenase: murB.

Reaction sequence 56:
1) Chorismate <=> Prephenate (R01715, EC 5.4.99.5). Catalysed by chorismate mutase: HME7025_00859; chorismate mutase / prephenate dehydratase: pheA (HME7025_01413).
2) Prephenate <=> Phenylpyruvate. Prephenate <=> Phenylpyruvate + H2O + CO2 (R01373, EC 4.2.1.51). Catalysed by chorismate mutase / prephenate dehydratase: pheA.

This pathway is Metabolic pathways - Aquirufa nivalisilvae.
KEGG pathway psez01100
